GCF_964249425.1 (pascalaldo/bigg_models_data): Glycerophospholipid metabolism
Organism: an organism or community that the file does not name
12 reactions and 9 genes.
The model file names no subsystems; reactions are grouped by the subsystem or pathway that their identifiers have in BiGG, VMH, KEGG or MetaCyc, so a group may be only a fragment of its pathway.

reaction | equation | compartment | EC | gene rule | PMID
Aldose reductase (acetol) | Acetol cytosol + H+ + NADH => (R)-Propane-1,2-diol + NAD+ | cytosol | - | - | -
Cardiolipin synthase (n-C16:0) | 2 Phosphatidylglycerol (dihexadecanoyl, n-C16:0) <=> Cardiolipin (tetrahexadecanoyl, n-C16:0) + Glycerol | cytosol | - | CLOINNGCF_964249425_16735 | -
CLS | CDP-1,2-dihexadecanoylglycerol + Phosphatidylglycerol (dihexadecanoyl, n-C16:0) <=> Cardiolipin (tetrahexadecanoyl, n-C16:0) + CMP + H+ | cytosol | - | - | -
Diacylglycerol kinase (n-C16:0) | 1,2-Diacyl-sn-glycerol (dihexadecanoyl, n-C16:0) + ATP => ADP + H+ + 1,2-dihexadecanoyl-sn-glycerol 3-phosphate | cytosol | 2.7.1.107 | CLOINNGCF_964249425_14370 | -
CDP-diacylglycerol synthetase (n-C16:0) | CTP + H+ + 1,2-dihexadecanoyl-sn-glycerol 3-phosphate => CDP-1,2-dihexadecanoylglycerol + Diphosphate | cytosol | 2.7.7.41 | CLOINNGCF_964249425_06675 or CLOINNGCF_964249425_17755 | -
Phosphatidylglycerol synthase (n-C16:0) | CDP-1,2-dihexadecanoylglycerol + Glycerol 3-phosphate => CMP + H+ + Phosphatidylglycerophosphate (dihexadecanoyl, n-C16:0) | cytosol | 2.7.8.5 | CLOINNGCF_964249425_00445 | -
Glycerol 3 phosphate dehydrogenase  NAD | Dihydroxyacetone phosphate + H+ + NADH <=> Glycerol 3-phosphate + NAD+ | cytosol | 1.1.1.8, 1.1.1.94 | CLOINNGCF_964249425_02190 or CLOINNGCF_964249425_14220 or CLOINNGCF_964249425_20135 | -
Phosphatidylglycerol phosphate phosphatase (periplasm, n-C16:0) | H2O + Phosphatidylglycerophosphate (dihexadecanoyl, n-C16:0) => Phosphatidylglycerol (dihexadecanoyl, n-C16:0) + Phosphate | periplasm | 3.1.3.27 | - | -
Cardiolipin synthase (periplasmic, n-C16:0) | 2 Phosphatidylglycerol (dihexadecanoyl, n-C16:0) <=> Cardiolipin (tetrahexadecanoyl, n-C16:0) + Glycerol | periplasm | - | - | -
Cardiolipin hydrolase (periplasm, n-C16:0) | Cardiolipin (tetrahexadecanoyl, n-C16:0) + H2O => H+ + 1,2-dihexadecanoyl-sn-glycerol 3-phosphate + Phosphatidylglycerol (dihexadecanoyl, n-C16:0) | periplasm | - | - | -
Phosphatidate phosphatase (periplasmic, n-C16:0) | H2O + 1,2-dihexadecanoyl-sn-glycerol 3-phosphate => 1,2-Diacyl-sn-glycerol (dihexadecanoyl, n-C16:0) + Phosphate | periplasm | 3.1.3.4 | - | -
Sulfite reductase | 5 H+ + 3 NADH + Sulfite => 3 H2O + Hydrogen sulfide + 3 NAD+ | cytosol | - | CLOINNGCF_964249425_03740 | -

Genes: CLOINNGCF_964249425_16735, CLOINNGCF_964249425_14370, CLOINNGCF_964249425_06675, CLOINNGCF_964249425_17755, CLOINNGCF_964249425_02190, CLOINNGCF_964249425_14220, CLOINNGCF_964249425_20135, CLOINNGCF_964249425_00445, CLOINNGCF_964249425_03740